Vitamin B12 metabolism in Enterococcus faecalis B1327
Subsystem of AGORA2 Enterococcus faecalis B1327, a genome-scale metabolic model of Enterococcus faecalis B1327, version 2.01. It holds 11 reactions and 1 gene.

1. Cobinamide adenyltransferase (CBIAT), EC 2.5.1.17
   ATP + Cobinamide + H+ <=> Adenosyl cobinamide + triphosphate(5-)  (cytosol)

2. Adenosyl cobinamide kinase (ADOCBIK), EC 2.7.1.156
   Adenosyl cobinamide + ATP => Adenosyl cobinamide phosphate + ADP + H+  (cytosol)

3. Adenosyl cobinamide phosphate guanyltransferase (ACBIPGT), EC 2.7.1.156
   Adenosyl cobinamide phosphate + GTP + H+ => Adenosine-GDP-cobinamide + Diphosphate  (cytosol)

4. Adenosylcobalamin 5-phosphate synthase (ADOCBLS), EC 3.1.3.73
   Adenosine-GDP-cobinamide + N1-(alpha-D-ribosyl)-5,6-dimethylbenzimidazole => Adenosylcobalamin + GMP + H+  (cytosol)

5. Oxygen Independent coproporphyrinogen-III oxidase (CPPPGO2), EC 1.3.99.22
   2 S-Adenosyl-L-methionine + Coproporphyrinogen III => 2 CO2 + 2 5-Deoxyadenosine + 2 L-methionine + Protoporphyrinogen IX  (cytosol)

6. protoporphyrinogen oxidase (anaerobic) (PPPGO3), EC 1.3.3.4
   3 Fumarate + Protoporphyrinogen IX => Protoporphyrin + 3 Succinate  (cytosol)

7. cob(I)yrinic acid a,c-diamide adenosyltransferase (CYRDAAT), EC 2.5.1.17
   ATP + Cob(I)yrinate a,c diamide + H+ => Adenosyl cobyrinate diamide + triphosphate(5-)  (cytosol)
   Genes: 1151210.3.1317_31.peg

8. alpha-ribazole 5-phosphate phosphatase (RZ5PP), EC 3.1.3.-
   N1-(5-Phospho-alpha-D-ribosyl)-5,6-dimethylbenzimidazole + H2O => phosphate + N1-(alpha-D-ribosyl)-5,6-dimethylbenzimidazole  (cytosol)

9. uroporphyrinogen methyltransferase (UPP3MT), EC 2.1.1.107
   2 S-Adenosyl-L-methionine + Uroporphyrinogen III => 2 S-Adenosyl-L-homocysteine + dihydrosirohydrochlorin + H+  (cytosol)

10. sirohydrochlorin dehydrogenase (NAD) (SHCHD2), EC 1.3.1.76, 2.1.1.107
   dihydrosirohydrochlorin + NAD+ => H+ + NADH + sirohydrochlorin  (cytosol)

11. sirohydrochlorin ferrochelatase (SHCHF), EC 2.1.1.107, 1.3.1.76, 4.99.1.4
   Fe2+ + sirohydrochlorin => 3 H+ + Siroheme  (cytosol)